A KEGG organism pathway
Organism: Nocardia cyriacigeorgica (Prokaryotes > Bacteria > Actinomycetota > Nocardia)
Derived from the reference map by orthology, which does not show that the pathway is active here.

[Reaction sequence 1]
(1) ADP => dADP. dADP + Thioredoxin disulfide + H2O <=> Thioredoxin + ADP (R02017, EC 1.17.4.1). Catalysed by ribonucleoside-diphosphate reductase alpha chain: nrdE (NOCYR_4072); ribonucleoside-diphosphate reductase beta chain: nrdF (NOCYR_4067).
(2) dADP <=> dATP. ATP + dADP <=> ADP + dATP (R01137, EC 2.7.4.6). Catalysed by nucleoside-diphosphate kinase: ndk (NOCYR_1414).
(3) New starting compound: GDP => dGDP. dGDP + Thioredoxin disulfide + H2O <=> GDP + Thioredoxin (R02019, EC 1.17.4.1). Catalysed by ribonucleoside-diphosphate reductase alpha chain: nrdE; ribonucleoside-diphosphate reductase beta chain: nrdF.
(4) dGDP <=> dGTP. ATP + dGDP <=> ADP + dGTP (R01857, EC 2.7.4.6). Catalysed by nucleoside-diphosphate kinase: ndk.
(5) New starting compound: CDP => dCDP. dCDP + Thioredoxin disulfide + H2O <=> Thioredoxin + CDP (R02024, EC 1.17.4.1). Catalysed by ribonucleoside-diphosphate reductase alpha chain: nrdE; ribonucleoside-diphosphate reductase beta chain: nrdF.
(6) dCDP <=> dCTP. ATP + dCDP <=> ADP + dCTP (R02326, EC 2.7.4.6). Catalysed by nucleoside-diphosphate kinase: ndk.
(7) New starting compound: UDP <=> dUDP. dUDP + Thioredoxin disulfide + H2O <=> Thioredoxin + UDP (R02018, EC 1.17.4.1). Catalysed by ribonucleoside-diphosphate reductase alpha chain: nrdE; ribonucleoside-diphosphate reductase beta chain: nrdF.
(8) dUDP <=> dUTP. ATP + dUDP <=> ADP + dUTP (R02331, EC 2.7.4.6). Catalysed by nucleoside-diphosphate kinase: ndk.

[Reaction sequence 2]
(1) UDP <=> dUDP. Reaction R02018 (nrdE, nrdF), as in step 7 of reaction sequence 1.
(2) dUDP <=> dUTP. Reaction R02331 (ndk), as in step 8 of reaction sequence 1.
(3) dUTP => dUMP. dUTP + H2O <=> dUMP + Diphosphate (R02100, EC 3.6.1.23). Catalysed by dUTP diphosphatase: dut (NOCYR_3649).
(4) dUMP => dTMP. dUMP + 5,10-Methylenetetrahydrofolate <=> Dihydrofolate + dTMP (R02101, EC 2.1.1.45). Catalysed by thymidylate synthase: thyA (NOCYR_4787).
(5) dTMP => dTDP. ATP + dTMP <=> ADP + dTDP (R02094, EC 2.7.4.9). Catalysed by dTMP kinase: tmk (NOCYR_4336).
(6) dTDP <=> dTTP. ATP + dTDP <=> ADP + dTTP (R02093, EC 2.7.4.6). Catalysed by nucleoside-diphosphate kinase: ndk.

[Reaction sequence 3]
(1) IMP => Xanthosine 5'-phosphate. IMP + NAD+ + H2O <=> Xanthosine 5'-phosphate + NADH + H+ (R01130, EC 1.1.1.205). Catalysed by IMP dehydrogenase: guaB (NOCYR_0948), NOCYR_0949.
(2) Xanthosine 5'-phosphate => GMP. ATP + Xanthosine 5'-phosphate + Ammonia <=> AMP + Diphosphate + GMP (R01230, EC 6.3.5.2). Catalysed by GMP synthase (glutamine-hydrolysing): guaA (NOCYR_0951). Alternatively: ATP + Xanthosine 5'-phosphate + L-Glutamine + H2O <=> AMP + Diphosphate + GMP + L-Glutamate (R01231, EC 6.3.5.2). Catalysed by GMP synthase (glutamine-hydrolysing): guaA.
(3) GMP <=> GDP. ATP + GMP <=> ADP + GDP (R00332, EC 2.7.4.8). Catalysed by guanylate kinase: gmk (NOCYR_3504).
(4) GDP <=> GTP. ATP + GDP <=> ADP + GTP (R00330, EC 2.7.4.6). Catalysed by nucleoside-diphosphate kinase: ndk.

[Reaction sequence 4]
(1) UMP <=> UDP. ATP + UMP <=> ADP + UDP (R00158, EC 2.7.4.22). Catalysed by uridylate kinase: pyrH (NOCYR_3845).
(2) UDP <=> UTP. ATP + UDP <=> ADP + UTP (R00156, EC 2.7.4.6). Catalysed by nucleoside-diphosphate kinase: ndk.
(3) UTP => CTP. ATP + UTP + Ammonia <=> ADP + Orthophosphate + CTP (R00571, EC 6.3.4.2). Catalysed by CTP synthase: pyrG (NOCYR_2197). Alternatively: ATP + UTP + L-Glutamine + H2O <=> ADP + Orthophosphate + CTP + L-Glutamate (R00573, EC 6.3.4.2). Catalysed by CTP synthase: pyrG.
(4) CTP <=> CDP. ATP + CDP <=> ADP + CTP (R00570, EC 2.7.4.6). Catalysed by nucleoside-diphosphate kinase: ndk.

[Reaction sequence 5]
(1) IMP => N6-(1,2-Dicarboxyethyl)-AMP. GTP + IMP + L-Aspartate <=> GDP + Orthophosphate + N6-(1,2-Dicarboxyethyl)-AMP (R01135, EC 6.3.4.4). Catalysed by adenylosuccinate synthase: purA (NOCYR_5220).
(2) N6-(1,2-Dicarboxyethyl)-AMP => AMP. N6-(1,2-Dicarboxyethyl)-AMP <=> Fumarate + AMP (R01083, EC 4.3.2.2). Catalysed by adenylosuccinate lyase: purB (NOCYR_0575).
(3) AMP <=> ADP. ATP + AMP <=> 2 ADP (R00127, EC 2.7.4.3). Catalysed by adenylate kinase: adk (NOCYR_0829).
(4) ADP <=> ATP. ATP + NDP <=> ADP + Nucleoside triphosphate (R00331, EC 2.7.4.6). Catalysed by nucleoside-diphosphate kinase: ndk.

[Reaction sequence 6 (genes listed for only part of it)]
(1) AMP => IMP. Reaction R00181. No gene is listed for this step.
(2) IMP => Inosine. IMP + H2O <=> Inosine + Orthophosphate (R01126, EC 3.1.3.5). Catalysed by 5'-nucleotidase: NOCYR_1754; 5'-nucleotidase: nagD (NOCYR_5194).
(3) From the substrate of step 1: AMP => Adenosine. AMP + H2O <=> Adenosine + Orthophosphate (R00183, EC 3.1.3.5). Catalysed by 5'-nucleotidase: NOCYR_1754; 5'-nucleotidase: nagD.
(4) Adenosine => Inosine. Adenosine + H2O <=> Inosine + Ammonia (R01560, EC 3.5.4.4). Catalysed by adenosine deaminase: NOCYR_1017; purine-nucleoside/S-methyl-5'-thioadenosine phosphorylase / adenosine deaminase: conserved protein of unknown function (NOCYR_1878).
(5) Inosine <=> Hypoxanthine. Inosine + Orthophosphate <=> Hypoxanthine + alpha-D-Ribose 1-phosphate (R01863, EC 2.4.2.1). Catalysed by purine-nucleoside phosphorylase: NOCYR_1026; purine-nucleoside/S-methyl-5'-thioadenosine phosphorylase / adenosine deaminase: conserved protein of unknown function; purine/pyrimidine-nucleoside phosphorylase: NOCYR_0715.
(6) Hypoxanthine => Xanthine. Reaction R01768 or R01769. No gene is listed for this step.
(7) Xanthine => Urate. Reaction R02103 or R02107. No gene is listed for this step.

[Reaction sequence 7 (genes listed for only part of it)]
(1) GMP => Guanosine. GMP + H2O <=> Guanosine + Orthophosphate (R01227, EC 3.1.3.5). Catalysed by 5'-nucleotidase: NOCYR_1754; 5'-nucleotidase: nagD.
(2) Guanosine <=> Guanine. Guanosine + Orthophosphate <=> Guanine + alpha-D-Ribose 1-phosphate (R02147, EC 2.4.2.1). Catalysed by purine-nucleoside phosphorylase: NOCYR_1026; purine-nucleoside/S-methyl-5'-thioadenosine phosphorylase / adenosine deaminase: conserved protein of unknown function; purine/pyrimidine-nucleoside phosphorylase: NOCYR_0715.
(3) Guanine => Xanthine. Reaction R01676. No gene is listed for this step.
(4) Xanthine => Urate. Reaction R02103 or R02107. No gene is listed for this step.

[Further reactions]
* Adenine <=> AMP. AMP + Diphosphate <=> Adenine + 5-Phospho-alpha-D-ribose 1-diphosphate (R00190, EC 2.4.2.7). Catalysed by adenine phosphoribosyltransferase: apt (NOCYR_3579).
* Hypoxanthine => IMP. IMP + Diphosphate <=> Hypoxanthine + 5-Phospho-alpha-D-ribose 1-diphosphate (R01132, EC 2.4.2.8). Catalysed by hypoxanthine phosphoribosyltransferase: hpt (NOCYR_0397).
* GMP => IMP. IMP + Ammonia + NADP+ <=> GMP + NADPH + H+ (R01134, EC 1.7.1.7). Catalysed by GMP reductase: guaB (NOCYR_2603).
* dGTP => Deoxyguanosine. dGTP + H2O <=> Deoxyguanosine + Triphosphate (R01856, EC 3.1.5.1). Catalysed by dGTPase: dgt (NOCYR_1529).
* dGMP => Deoxyguanosine. dGMP + H2O <=> Deoxyguanosine + Orthophosphate (R01968, EC 3.1.3.5). Catalysed by 5'-nucleotidase: NOCYR_1754; 5'-nucleotidase: nagD.
* Deoxyguanosine <=> Guanine. Deoxyguanosine + Orthophosphate <=> Guanine + 2-Deoxy-D-ribose 1-phosphate (R01969, EC 2.4.2.1). Catalysed by purine-nucleoside phosphorylase: NOCYR_1026.
* Guanine => GMP. GMP + Diphosphate <=> Guanine + 5-Phospho-alpha-D-ribose 1-diphosphate (R01229, EC 2.4.2.8). Catalysed by hypoxanthine phosphoribosyltransferase: hpt.
* dGMP <=> dGDP. ATP + dGMP <=> ADP + dGDP (R02090, EC 2.7.4.8). Catalysed by guanylate kinase: gmk.
* Uracil => UMP. UMP + Diphosphate <=> Uracil + 5-Phospho-alpha-D-ribose 1-diphosphate (R00966, EC 2.4.2.9). Catalysed by uracil phosphoribosyltransferase: upp (NOCYR_1024); pyrimidine operon attenuation protein / uracil phosphoribosyltransferase: pyrR (NOCYR_3513).
* UMP => Uridine. UMP + H2O <=> Uridine + Orthophosphate (R00963, EC 3.1.3.5). Catalysed by 5'-nucleotidase: NOCYR_1754; 5'-nucleotidase: nagD.
* Uridine <=> Uracil. Uridine + Orthophosphate <=> Uracil + alpha-D-Ribose 1-phosphate (R01876, EC 2.4.2.2). Catalysed by purine/pyrimidine-nucleoside phosphorylase: NOCYR_0715.
* CMP => Cytidine. CMP + H2O <=> Cytidine + Orthophosphate (R00511, EC 3.1.3.5). Catalysed by 5'-nucleotidase: NOCYR_1754; 5'-nucleotidase: nagD.
* CMP <=> CDP. ATP + CMP <=> ADP + CDP (R00512, EC 2.7.4.25). Catalysed by CMP/dCMP kinase: cmk (NOCYR_2204).
* Cytidine <=> Cytosine. Cytidine + Orthophosphate <=> Cytosine + alpha-D-Ribose 1-phosphate (R02296, EC 2.4.2.2). Catalysed by purine/pyrimidine-nucleoside phosphorylase: NOCYR_0715.
* dUMP => dUDP. ATP + dUMP <=> ADP + dUDP (R02098, EC 2.7.4.9). Catalysed by dTMP kinase: tmk.
* dUMP => Deoxyuridine. dUMP + H2O <=> Deoxyuridine + Orthophosphate (R02102, EC 3.1.3.5). Catalysed by 5'-nucleotidase: NOCYR_1754; 5'-nucleotidase: nagD.
* dCMP => Deoxycytidine. dCMP + H2O <=> Deoxycytidine + Orthophosphate (R01664, EC 3.1.3.5). Catalysed by 5'-nucleotidase: NOCYR_1754; 5'-nucleotidase: nagD.
* dCMP <=> dCDP. ATP + dCMP <=> ADP + dCDP (R01665, EC 2.7.4.25). Catalysed by CMP/dCMP kinase: cmk.
* dCTP => dUTP. dCTP + H2O <=> dUTP + Ammonia (R02325, EC 3.5.4.13). Catalysed by dCTP deaminase: dcd (NOCYR_5284).
* dTMP => Thymidine. dTMP + H2O <=> Thymidine + Orthophosphate (R01569, EC 3.1.3.5). Catalysed by 5'-nucleotidase: NOCYR_1754; 5'-nucleotidase: nagD.
* Thymidine <=> Thymine. Thymidine + Orthophosphate <=> Thymine + 2-Deoxy-D-ribose 1-phosphate (R01570, EC 2.4.2.2, 2.4.2.4). Catalysed by thymidine phosphorylase: deoA (NOCYR_1016); purine/pyrimidine-nucleoside phosphorylase: NOCYR_0715.
* dTTP => dTMP. dTTP + H2O <=> dTMP + Diphosphate (R11323, EC 3.6.1.9, 3.6.1.-). Catalysed by nucleoside triphosphate diphosphatase: mazG (NOCYR_4664); nucleoside triphosphate pyrophosphatase: NOCYR_1055.
* Inosine => Hypoxanthine. Inosine + H2O <=> Hypoxanthine + D-Ribose (R01770, EC 3.2.2.1). Catalysed by purine nucleosidase: NOCYR_2644.
* Adenosine <=> AMP. ATP + Adenosine <=> ADP + AMP (R00185, EC 2.7.1.20). Catalysed by adenosine kinase: adoK (NOCYR_1820).
* Adenosine => Adenine. Adenosine + H2O <=> Adenine + D-Ribose (R01245, EC 3.2.2.1). Catalysed by purine nucleosidase: NOCYR_2644.
* Adenosine <=> Adenine. Adenosine + Orthophosphate <=> Adenine + alpha-D-Ribose 1-phosphate (R01561, EC 2.4.2.1). Catalysed by purine-nucleoside phosphorylase: NOCYR_1026; purine-nucleoside/S-methyl-5'-thioadenosine phosphorylase / adenosine deaminase: conserved protein of unknown function; purine/pyrimidine-nucleoside phosphorylase: NOCYR_0715.
* Xanthine => Xanthosine 5'-phosphate. Xanthosine 5'-phosphate + Diphosphate <=> Xanthine + 5-Phospho-alpha-D-ribose 1-diphosphate (R02142, EC 2.4.2.8). Catalysed by hypoxanthine phosphoribosyltransferase: hpt.
* Xanthosine 5'-phosphate => Xanthosine. Xanthosine 5'-phosphate + H2O <=> Xanthosine + Orthophosphate (R02719, EC 3.1.3.5). Catalysed by 5'-nucleotidase: NOCYR_1754; 5'-nucleotidase: nagD.
* Xanthosine => Xanthine. Xanthosine + H2O <=> Xanthine + D-Ribose (R02143, EC 3.2.2.1). Catalysed by purine nucleosidase: NOCYR_2644.
* Xanthosine <=> Xanthine. Xanthosine + Orthophosphate <=> Xanthine + alpha-D-Ribose 1-phosphate (R02297, EC 2.4.2.1). Catalysed by purine-nucleoside phosphorylase: NOCYR_1026; purine/pyrimidine-nucleoside phosphorylase: NOCYR_0715.
* ATP => AMP. ATP + H2O <=> AMP + Diphosphate (R00087, EC 3.6.1.9). Catalysed by nucleoside triphosphate diphosphatase: mazG.
* GTP => GMP. GTP + H2O <=> GMP + Diphosphate (R00426, EC 3.6.1.9). Catalysed by nucleoside triphosphate diphosphatase: mazG.
* UTP => UMP. UTP + H2O <=> UMP + Diphosphate (R00662, EC 3.6.1.9, 3.6.1.-). Catalysed by nucleoside triphosphate diphosphatase: mazG; nucleoside triphosphate pyrophosphatase: NOCYR_1055.
* CTP => CMP. CTP + H2O <=> CMP + Diphosphate (R00515, EC 3.6.1.9, 3.6.1.-). Catalysed by nucleoside triphosphate diphosphatase: mazG; nucleoside triphosphate pyrophosphatase: NOCYR_1055.
* Guanosine => Guanine. Guanosine + H2O <=> Guanine + D-Ribose (R01677, EC 3.2.2.1). Catalysed by purine nucleosidase: NOCYR_2644.
* XTP => Xanthosine 5'-phosphate. XTP + H2O <=> Xanthosine 5'-phosphate + Diphosphate (R02720, EC 3.6.1.66). Catalysed by XTP/dITP diphosphohydrolase: rdgB (NOCYR_1181).
* dIDP <=> dITP. ATP + dIDP <=> ADP + dITP (R03530, EC 2.7.4.6). Catalysed by nucleoside-diphosphate kinase: ndk.
* dITP => 2'-Deoxyinosine 5'-phosphate. dITP + H2O <=> 2'-Deoxyinosine 5'-phosphate + Diphosphate (R03531, EC 3.6.1.66). Catalysed by XTP/dITP diphosphohydrolase: rdgB.
* 2'-Deoxyinosine 5'-phosphate => Deoxyinosine. 2'-Deoxyinosine 5'-phosphate + H2O <=> Deoxyinosine + Orthophosphate (R12958, EC 3.1.3.5). Catalysed by 5'-nucleotidase: NOCYR_1754; 5'-nucleotidase: nagD.
* Deoxyinosine <=> Hypoxanthine. Deoxyinosine + Orthophosphate <=> Hypoxanthine + 2-Deoxy-D-ribose 1-phosphate (R02748, EC 2.4.2.1). Catalysed by purine-nucleoside phosphorylase: NOCYR_1026.
* IDP <=> ITP. ATP + IDP <=> ADP + ITP (R00722, EC 2.7.4.6). Catalysed by nucleoside-diphosphate kinase: ndk.
* dAMP <=> dADP. ATP + dAMP <=> ADP + dADP (R01547, EC 2.7.4.3). Catalysed by adenylate kinase: adk.
* dAMP => Deoxyadenosine. dAMP + H2O <=> Deoxyadenosine + Orthophosphate (R02088, EC 3.1.3.5). Catalysed by 5'-nucleotidase: NOCYR_1754; 5'-nucleotidase: nagD.
* Deoxyadenosine => Deoxyinosine. Deoxyadenosine + H2O <=> Deoxyinosine + Ammonia (R02556, EC 3.5.4.4). Catalysed by adenosine deaminase: NOCYR_1017.
* Deoxyadenosine <=> Adenine. Deoxyadenosine + Orthophosphate <=> Adenine + 2-Deoxy-D-ribose 1-phosphate (R02557, EC 2.4.2.1). Catalysed by purine-nucleoside phosphorylase: NOCYR_1026.

The pathway described above: Nucleotide metabolism - Nocardia cyriacigeorgica
KEGG pathway ncy01232
Class: Pathway map

[Modules complete in this genome]
* Adenine ribonucleotide biosynthesis, IMP => ADP,ATP (M00049)
* Guanine ribonucleotide biosynthesis, IMP => GDP,GTP (M00050)
* Pyrimidine ribonucleotide biosynthesis, UMP => UDP/UTP,CDP/CTP (M00052)
* Deoxyribonucleotide biosynthesis, ADP/GDP/CDP/UDP => dATP/dGTP/dCTP/dUTP (M00053)
* Pyrimidine deoxyribonucleotide biosynthesis, UDP => dTTP (M00938)
